AGORA2 Escherichia coli O26 H11 str CVM10224: Propanoate metabolism
Organism: Escherichia coli O26 H11 str CVM10224
11 reactions and 14 genes.

1. Acetoacetyl Coenzyme A:Acetate Coa-Transferase (AACOAT), EC 6.2.1.16
   Acetoacetate + ATP + CoA → Acetoacetyl-CoA + AMP + Diphosphate  (cytosol)
   Genes: unknown gene and BC18_RS05630

2. Methylmalonyl-CoA mutase (MMM2r), EC 5.4.99.2
   Succinyl-CoA ⇌ (R)-methylmalonyl-CoA(5-)  (cytosol)
   Genes: BC18_RS04985

3. 2-Oxobutanoate formate lyase (OBTFL), EC 2.3.1.54
   2-Oxobutanoate + CoA → Formate + Propanoyl-CoA  (cytosol)
   Genes: (BC18_RS15585 or BC18_RS04295 or BC18_RS03430 or BC18_RS03030) or BC18_RS15585

4. 2-Methylcitrate Synthase (MCITS), EC 2.3.3.5
   H2O + Oxaloacetate + Propanoyl-CoA → 2-methylcitrate(3-) + CoA + H+  (cytosol)
   Genes: BC18_RS13425

5. 2-methylcitrate dehydratase (MCITD), EC 4.2.1.79
   2-methylcitrate(3-) → (Z)-but-2-ene-1,2,3-tricarboxylate + H2O  (cytosol)
   Genes: BC18_RS13430

6. 2-methylisocitrate dehydratase (MICITD), EC 4.2.1.99
   (Z)-but-2-ene-1,2,3-tricarboxylate + H2O → (2S,3R)-3-hydroxybutane-1,2,3-tricarboxylate  (cytosol)

7. methylisocitrate lyase (MCITL2), EC 4.1.3.30
   (2S,3R)-3-hydroxybutane-1,2,3-tricarboxylate ⇌ Pyruvate + Succinate  (cytosol)
   Genes: BC18_RS13420

8. Phosphate acetyltransferase (PTA2), EC 2.3.1.8
   phosphate + Propanoyl-CoA → CoA + Propanoyl phosphate  (cytosol)
   Genes: BC18_RS24175

9. Propionate kinase (PPAKr), EC 2.7.2.1
   ADP + Propanoyl phosphate ⇌ ATP + Propionate  (cytosol)
   Genes: (BC18_RS15590 or BC18_RS24170) or BC18_RS15590

10. Acetate Coenzyme A Ligase (ADP-Forming) (ACCOAL), EC 6.2.1.13
   ATP + CoA + Propionate → ADP + phosphate + Propanoyl-CoA  (cytosol)
   Genes: BC18_RS13435 and BC18_RS18325

11. Acetyl Coenzyme A Synthase (Propionate) (ACS2), EC 6.2.1.17
   ATP + CoA + Propionate → AMP + Propanoyl-CoA + Diphosphate  (cytosol)
   Genes: BC18_RS13435